Lreu_20_2 (Lactobacillus_reuteri_MM41A_GEM): Metabolite Repair
Organism: Limosilactobacillus reuteri
4 reactions and 2 genes.
The model file names no subsystems; reactions are grouped by the subsystem or pathway that their identifiers have in BiGG, VMH, KEGG or MetaCyc, so a group may be only a fragment of its pathway.

reaction | equation | compartment | EC | gene rule | PMID
NADH hydratase | H2O + NADH -> (R)-NADHX | cytosol | - | s0001_missing or LRLP16767_RS10075 | -
NADH hydratase | H2O + NADH -> Adenosine 5'-(3-{5-[(2S)-5-carbamoyl-2-hydroxy-3,4-dihydropyridin-1-yl]-5-deoxy-?-D-ribofuranosyl} dihydrogen diphosphate) | cytosol | - | s0001_missing or LRLP16767_RS10075 | -
NADPH hydratase | H2O + NADPH -> (R)-NADPHX | cytosol | - | s0001_missing or LRLP16767_RS10075 | -
NADPH hydratase | H2O + NADPH -> (S)-NADPHX | cytosol | - | LRLP16767_RS10075 or s0001_missing | -

Genes: s0001_missing, LRLP16767_RS10075